Glutathione metabolism in Sarcina nov ERR1203929
Subsystem of AGORA2 Sarcina nov ERR1203929, a genome-scale metabolic model of Sarcina nov ERR1203929, version 2.01. It holds 3 reactions and 8 genes.

1. Alanyl Aminopeptidase (Cys-Gly), EC 3.4.11.1, 3.4.11.2, 3.4.11.23, 3.4.13.-, 3.4.13.18
   L-cysteinylglycine + H2O => L-cysteine + Glycine  (cytosol)
   Genes: (ERR1203929.contigs.RAST.CDS.70 or ERR1203929.contigs.RAST.CDS.1638) or ERR1203929.contigs.RAST.CDS.958 or ERR1203929.contigs.RAST.CDS.954 or (ERR1203929.contigs.RAST.CDS.2902 or ERR1203929.contigs.RAST.CDS.259) or ERR1203929.contigs.RAST.CDS.1612
   Rhea 28786; KEGG R00899; MetaNetX MNXR95828

2. Gamma-Glutamylcysteine Synthetase, EC 6.3.2.2
   ATP + L-cysteine + L-glutamate => ADP + gamma-L-Glutamyl-L-cysteine + H+ + phosphate  (cytosol)
   Genes: ERR1203929.contigs.RAST.CDS.769
   Rhea 13288; KEGG R00894; MetaNetX MNXR100074

3. Glutathione Synthetase, EC 6.3.2.3
   ATP + gamma-L-Glutamyl-L-cysteine + Glycine => ADP + Reduced glutathione + H+ + phosphate  (cytosol)
   Genes: ERR1203929.contigs.RAST.CDS.769
   Rhea 13560; KEGG R00497; MetaNetX MNXR100450